AGORA2 Helicobacter pylori HP250BFii: Aminosugar metabolism
Organism: Helicobacter pylori HP250BFii
5 reactions and 5 genes.
Reactions are grouped by the subsystem they have in other AGORA2 strains.

reaction | equation | compartment | EC | gene rule | PMID
GF6PTA: Glutamine-Fructose-6-Phosphate Transaminase | D-Fructose 6-phosphate + L-glutamine -> D-Glucosamine 6-phosphate + L-glutamate | cytoplasm | 2.6.1.16 | 1159072.3.530.peg | -
UAGDP: UDP-N-Acetylglucosamine Diphosphorylase | N-Acetyl-D-glucosamine 1-phosphate + H+ + UTP -> Diphosphate + UDP-N-acetyl-alpha-D-glucosamine(2-) | cytoplasm | 2.7.7.23 | 1159072.3.1353_5_4.peg | -
UAG4E: UDP-N-Acetylglucosamine 4-Epimerase | UDP-N-acetyl-alpha-D-glucosamine(2-) <-> UDP-N-acetyl-D-galactosamine(2-) | cytoplasm | 5.1.3.7 | HMPREF1444_RS06295 | -
UAGAAT: UDP-N-acetylglucosamine acyltransferase | (R)-3-Hydroxytetradecanoyl-[acyl-carrier protein] + UDP-N-acetyl-alpha-D-glucosamine(2-) <-> acyl carrier protein + UDP-3-O-(3-hydroxytetradecanoyl)-N-acetylglucosamine | cytoplasm | 2.3.1.129 | HMPREF1444_RS07395 | -
UAGCVT_r: UDP-N-acetylglucosamine 1-carboxyvinyltransferase (EC 2.5.1.7) | Phosphoenolpyruvate + UDP-N-acetyl-alpha-D-glucosamine(2-) <-> phosphate + UDP-N-acetyl-3-O-(1-carboxyvinyl)-D-glucosamine | cytoplasm | 2.5.1.7 | HMPREF1444_RS05975 | -

Genes: 1159072.3.530.peg, HMPREF1444_RS06295, HMPREF1444_RS07395, HMPREF1444_RS05975, 1159072.3.1353_5_4.peg